One subsystem of 767031.3 (emmamglass/PATHGENN), a genome-scale metabolic model of Prevotella denticola F0289: 5 reactions and 1 gene.
The model file names no subsystems; reactions are grouped by the subsystem or pathway that their identifiers have in BiGG, VMH, KEGG or MetaCyc, so a group may be only a fragment of its pathway.
Identifiers like maru:FIU81_13870 are KEGG genes, often of other species, which seem to stand in for this genome's matching genes.

- 3,4-Dehydrorhodopin + S-Adenosyl-L-methionine <-> Anhydrorhodovibrin + S-Adenosyl-homocysteine + H+ in the cytosol. S-Adenosyl-L-Methionine:Demethylspheroidene O-Methyltransferase (EC 2.1.1.-, 2.1.1.210), encoded by maru:FIU81_13870.
- Hydroxyspirilloxanthin + S-Adenosyl-L-methionine <-> Spirilloxanthin + S-Adenosyl-homocysteine + H+ in the cytosol. S-Adenosyl-L-Methionine:Demethylspheroidene O-Methyltransferase (EC 2.1.1.-, 2.1.1.210), encoded by maru:FIU81_13870.
- Rhodopin + S-Adenosyl-L-methionine <-> 3,4-Dihydroanhydrorhodovibrin + S-Adenosyl-homocysteine + H+ in the cytosol. S-Adenosyl-L-Methionine:Demethylspheroidene O-Methyltransferase (EC 2.1.1.210), encoded by maru:FIU81_13870.
- 3',4'-Dihydrorhodovibrin + S-Adenosyl-L-methionine <-> 3,4,3',4'-Tetrahydrospirilloxanthin + S-Adenosyl-homocysteine + H+ in the cytosol. S-Adenosyl-L-Methionine:Demethylspheroidene O-Methyltransferase (EC 2.1.1.210), encoded by maru:FIU81_13870.
- Demethylspheroidene + S-Adenosyl-L-methionine <-> Spheroidene + S-Adenosyl-homocysteine + H+ in the cytosol. S-Adenosyl-L-Methionine:Demethylspheroidene O-Methyltransferase (EC 2.1.1.210), encoded by maru:FIU81_13870.

Subsystem: Carotenoid biosynthesis